SRR9206290.asm1 (Gibbons-Lab/2021_microbiome_course_data): Cysteine Metabolism
Organism: an organism or community that the file does not name
17 reactions and 24 genes.
The model file names no subsystems; reactions are grouped by the subsystem or pathway that their identifiers have in BiGG, VMH, KEGG or MetaCyc, so a group may be only a fragment of its pathway.

- 3-Sulfino-L-alanine + 2-Oxoglutarate + H+ <-> 3-Sulfinopyruvate + L-Glutamate in the cytosol. 3-sulfino-alanine transaminase (irreversible) (EC 2.6.1.1), encoded by k141_50_33 or k141_51_11.
- Cys Gly + H2O -> L-Cysteine + Glycine in the cytosol. Alanyl aminopeptidase (cys-gly) (EC 3.4.11.1, 3.4.11.2, 3.4.11.23, 3.4.13.-, 3.4.13.18), encoded by k141_70_287 or k141_74_12 or k141_9_41 or (k141_102_48 and k141_14_61).
- L-Cysteine + H2O -> Hydrogen sulfide + Ammonium + Pyruvate in the cytosol. Cysteine Desulfhydrase (EC 4.4.1.1, 4.4.1.28, 4.4.1.8), encoded by k141_26_22 or k141_50_112 or k141_50_17.
- O-Acetyl-L-serine + Hydrogen sulfide -> Acetate + L-Cysteine + H+ in the cytosol. Cysteine synthase (EC 2.5.1.47, 2.5.1.65), encoded by k141_26_22 or k141_67_49 or k141_8_7.
- L-Cysteine <-> L-Alanine + Sulfur in the cytosol. Cysteine desulfurase, encoded by k141_113_5.
- 2-Oxoglutarate + L-Cysteine -> L-Glutamate + Mercaptopyruvate in the cytosol. Cysteine transaminase (EC 2.6.1.1, 2.6.1.3), encoded by k141_125_32 or k141_50_33 or k141_51_11.
- O-Acetyl-L-serine + Hydrogen sulfide -> Acetate + L-Cysteine + H+ in the cytosol. Cysteine synthase (EC 2.5.1.47, 2.5.1.65), encoded by k141_8_7.
- 3-Sulfino-L-alanine + 2-Oxoglutarate + H+ -> 3-Sulfinopyruvate + L-Glutamate in the cytosol. ASPA2, encoded by k141_51_11.
- ATP + GTP + H2O + Sulfate -> Adenosine 5'-phosphosulfate + GDP + Phosphate + Diphosphate in the cytosol. Sulfate adenyltransferase (EC 2.7.7.4), encoded by k141_40_16 and k141_40_17.
- Adenosine 5'-phosphosulfate + ATP -> ADP + H+ + 3'-Phosphoadenylyl sulfate in the cytosol. Adenylyl-sulfate kinase (EC 2.7.1.25), encoded by k141_40_15 or k141_40_17 or (k141_40_16 and k141_40_17).
- 3'-Phosphoadenylyl sulfate + Reduced thioredoxin -> 2 H+ + Adenosine 3',5'-bisphosphate + Sulfite + Oxidized thioredoxin in the cytosol. Phosphoadenylyl-sulfate reductase (thioredoxin) (EC 1.8.4.8), encoded by k141_27_32 or k141_37_169 or k141_95_45.
- H2O + Adenosine 3',5'-bisphosphate -> AMP + Phosphate in the cytosol. 3',5'-bisphosphate nucleotidase (EC 3.1.3.7, 3.1.3.97), encoded by k141_40_13.
- 5 H+ + 3 Nicotinamide adenine dinucleotide phosphate - reduced + Sulfite -> 3 H2O + Hydrogen sulfide + 3 Nicotinamide adenine dinucleotide phosphate in the cytosol. Sulfite reductase (NADPH2) (EC 1.8.1.2), encoded by k141_48_9.
- Acetyl-CoA + L-Serine <-> O-Acetyl-L-serine + Coenzyme A in the cytosol. Serine O-acetyltransferase (EC 2.3.1.30), encoded by k141_43_12.
- O-Acetyl-L-serine + Reduced thioredoxin + Thiosulfate -> Acetate + L-Cysteine + H+ + Sulfite + Oxidized thioredoxin in the cytosol. Cysteine synthase  Thiosulfate (EC 2.5.1.47, 2.5.1.49, 4.2.99.8), encoded by k141_26_22 or k141_8_7.
- O-Acetyl-L-serine + Thiosulfate -> Acetate + S-Sulfo-L-cysteine in the cytosol. O-acetyl-L-serine sulfhydrylase (EC 2.5.1.47), encoded by k141_89_29 or k141_8_7.
- 2 Reduced glutathione + S-Sulfo-L-cysteine -> L-Cysteine + Oxidized glutathione + H+ + Sulfite in the cytosol. S-sulfo-L-cysteine sulfite lyase, no gene assigned.

Genes: k141_50_33, k141_51_11, k141_40_15, k141_40_17, k141_40_16, k141_26_22, k141_8_7, k141_70_287, k141_74_12, k141_9_41, k141_102_48, k141_14_61, k141_40_13, k141_50_112, k141_50_17, k141_113_5, k141_67_49, k141_125_32, k141_27_32, k141_37_169, k141_95_45, k141_43_12, k141_89_29, k141_48_9